Cardiolipin Biosynthesis CL(a-13:0/a-17:0/a-21:0/i-20:0)[rac] (SMP0418772)

Organism: Mus musculus
Category: Metabolite Pathway / Metabolic

Summary
Cardiolipin (CL) is an important component of the inner mitochondrial membrane where it constitutes about 20% of the total lipid composition. It is essential for the optimal function of numerous enzymes that are involved in mitochondrial energy metabolism (Wikipedia). Cardiolipin biosynthesis occurs mainly in the mitochondria, but there also exists an alternative synthesis route for CDP-diacylglycerol that takes place in the endoplasmic reticulum. This second route may supplement this pathway. All membrane-localized enzymes are coloured dark green in the image. First, dihydroxyacetone phosphate (or glycerone phosphate) from glycolysis is used by the cytosolic enzyme glycerol-3-phosphate dehydrogenase [NAD(+)] to synthesize sn-glycerol 3-phosphate. Second, the mitochondrial outer membrane enzyme glycerol-3-phosphate acyltransferase esterifies an acyl-group to the sn-1 position of sn-glycerol 3-phosphate to form 1-acyl-sn-glycerol 3-phosphate (lysophosphatidic acid or LPA). Third, the enzyme 1-acyl-sn-glycerol-3-phosphate acyltransferase converts LPA into phosphatidic acid (PA or 1,2-diacyl-sn-glycerol 3-phosphate) by esterifying an acyl-group to the sn-2 position of the glycerol backbone. PA is then transferred to the inner mitochondrial membrane to continue cardiolipin synthesis. Fourth, magnesium-dependent phosphatidate cytidylyltransferase catalyzes the conversion of PA into CDP-diacylglycerol. Fifth, CDP-diacylglycerol--glycerol-3-phosphate 3-phosphatidyltransferase synthesizes phosphatidylglycerophosphate (PGP). Sixth, phosphatidylglycerophosphatase and protein-tyrosine phosphatase dephosphorylates PGP to form phosphatidylglycerol (PG). Last, cardiolipin synthase catalyzes the synthesis of cardiolipin by transferring a phosphatidyl group from a second CDP-diacylglycerol to PG. It requires a divalent metal cation cofactor.

Reactions among these elements
1. Dihydroxyacetone phosphate + NADH => Glycerol 3-phosphate + NAD; catalyst: Glycerol-3-phosphate dehydrogenase [NAD(+)], cytoplasmic (Gpd1)
2. Anteisotridecanoyl-CoA + Glycerol 3-phosphate => Coenzyme A + LysoPA(a-13:0/0:0); catalyst: Glycerol-3-phosphate acyltransferase
3. LysoPA(a-13:0/0:0) + Anteisoheptadecanoyl-CoA => PA(a-13:0/a-17:0) + Coenzyme A; catalyst: 1-Acyl-sn-glycerol-3-phosphate acyltransferase epsilon
4. Cytidine triphosphate + PA(a-13:0/a-17:0) => Pyrophosphate + CDP-DG(a-13:0/a-17:0); catalyst: Phosphatidate cytidylyltransferase 2
5. CDP-DG(a-13:0/a-17:0) + Glycerol 3-phosphate => PGP(a-13:0/a-17:0) + Cytidine monophosphate; catalyst: CDP-diacylglycerol--glycerol-3-phosphate 3-phosphatidyltransferase, mitochondrial

Proteins
Glycerol-3-phosphate dehydrogenase [NAD(+)], cytoplasmic (Gpd1, P13707); Glycerol-3-phosphate dehydrogenase [NAD(+)], cytoplasmic (Gpd1, Q5DTS5); 1-Acyl-sn-glycerol-3-phosphate acyltransferase epsilon (Agpat5, Q9D1E8); 1-acyl-sn-glycerol-3-phosphate acyltransferase epsilon (Agpat5, Q8CGN6); Phosphatidate cytidylyltransferase 2 (Cds2, Q99L43); Phosphatidate cytidylyltransferase 2 (Cds2, Q6NSU1); CDP-diacylglycerol--glycerol-3-phosphate 3-phosphatidyltransferase, mitochondrial (Pgs1, Q8BHF7); CDP-diacylglycerol--glycerol-3-phosphate 3-phosphatidyltransferase, mitochondrial (Pgs1, Q8R4R7); Phosphatidylglycerophosphatase and protein-tyrosine phosphatase 1 (Ptpmt1, Q66GT5); Phosphatidylglycerophosphatase and protein-tyrosine phosphatase 1 (Ptpmt1, Q9D622); Glycerol-3-phosphate acyltransferase; Cardiolipin synthase

Genes in the diagram
Gpam, Crls1

Metabolites
Anteisoheptadecanoyl-CoA; Anteisotridecanoyl-CoA; CDP-DG(a-13:0/a-17:0); CDP-DG(a-21:0/i-20:0); Coenzyme A; Cytidine monophosphate; Cytidine triphosphate; Dihydroxyacetone phosphate; Glycerol 3-phosphate; Hydrogen Ion; LysoPA(a-13:0/0:0); NAD; NADH; PA(a-13:0/a-17:0); PG(16:0/16:0); PGP(a-13:0/a-17:0); Phosphate; Pyrophosphate; Water

References
PMID 3027100, PMID 3755721, PMID 3015943, PMID 1721057, PMID 16682971, PMID 16141072